One subsystem of SRR9206270.asm1 (Gibbons-Lab/2021_microbiome_course_data), a genome-scale metabolic model of an organism or community that the file does not name: 12 reactions and 9 genes.
The model file names no subsystems; reactions are grouped by the subsystem or pathway that their identifiers have in BiGG, VMH, KEGG or MetaCyc, so a group may be only a fragment of its pathway.

- Cellobiose + H2O <-> 2 D-Glucose in the cytosol. Beta-glucosidase (EC 3.2.1.21, 3.2.1.74), encoded by k141_120_114 or k141_87_170.
- H2O + Maltose 6'-phosphate <-> D-Glucose 6-phosphate + D-Glucose in the cytosol. Maltose 6  phosphate glucosidase (EC 3.2.1.122), no gene assigned.
- ATP + Cellobiose + H2O -> ADP + D-Glucose 6-phosphate + D-Glucose + H+ in the cytosol. Beta-glucoside kinase, encoded by k141_97_57.
- 4 ADPglucose -> 4 ADP + Glycogen 4 units linear glucan + 4 H+ in the cytosol. Glycogen synthase  ADPGlc   4 units, no gene assigned.
- Glycogen 4 units linear glucan -> Branching glycogen 4 units in the cytosol. 1 4 alpha glucan branching enzyme  glyg4n   bglyg4n, no gene assigned.
- Branching glycogen 4 units -> Glycogen 4 units linear glucan in the cytosol. Glycogen debranching enzyme  bglyg4n   glyg4n, encoded by k141_105_9.
- Branching glycogen 4 units + H2O -> Maltotetraose in the cytosol. Isoamylase, encoded by k141_105_9.
- ATP + Maltose <-> ADP + H+ + Alpha-maltose 1-phosphate in the cytosol. RXN-12960, encoded by k141_5_182.
- 2 Alpha-maltose 1-phosphate -> Glycogen 4 units linear glucan + 2 Phosphate in the cytosol. Maltosyltransferase  4 units specific, no gene assigned.
- H2O + Maltose -> 2 D-Glucose in the cytosol. Alpha glucosidase (EC 3.2.1.20), encoded by k141_120_130 or k141_85_193.
- Maltose + Phosphate -> H2O + Maltose 6'-phosphate in the cytosol. MNXR86162, encoded by k141_66_132.
- Beta D Glucose 1 phosphate -> D-Glucose 6-phosphate in the cytosol. PGMT_2, encoded by k141_68_292.

Genes: k141_120_114, k141_87_170, k141_97_57, k141_105_9, k141_5_182, k141_120_130, k141_85_193, k141_66_132, k141_68_292

Subsystem: Starch and sucrose metabolism